Pathway: 2-Oxocarboxylic acid metabolism - Desulfovibrio sp. G11
KEGG pathway def01210
Organism: Desulfovibrio sp. G11 (Prokaryotes > Bacteria > Thermodesulfobacteriota > Desulfovibrio)
Projected from a reference pathway through KEGG orthologs, so not all of it need apply to this organism.
Class: Pathway map

2-Oxocarboxylic acids, also called 2-oxo acids and alpha-keto acids, are the most elementary set of metabolites that includes pyruvate (2-oxopropanoate), 2-oxobutanoate, oxaloacetate (2-oxosuccinate) and 2-oxoglutarate. This diagram illustrates the architecture of chain extension and modification reaction modules for 2-oxocarboxylic acids. The chain extension module RM001 is a tricarboxylic pathway where acetyl-CoA derived carbon is used to extend the chain length by one. The chain modification modules RM002 (including RM032) and RM033, together with a reductive amination step (RC00006 or RC00036), generate basic and branched-chain amino acids, respectively. The modification module RM030 is used in the biosynthesis of glucosinolates, a class of plant secondary metabolites, for conversion to oxime followed by addition of thio-glucose moiety. Furthermore, the chain extension from 2-oxoadipate to 2-oxosuberate is followed by coenzyme B biosynthesis in methonogenic archaea.

Valine/isoleucine biosynthesis, pyruvate => valine / 2-oxobutanoate => isoleucine (module M00019, complete in this genome)
Step 1: Pyruvate => (S)-2-Acetolactate. (S)-2-Acetolactate + CO2 <=> 2 Pyruvate (R00226, EC 2.2.1.6). Catalysed by acetolactate synthase I/II/III large subunit: ilvB (CNY67_02680), CNY67_09320; acetolactate synthase I/III small subunit: CNY67_02675.
Step 2: (S)-2-Acetolactate <=> 3-Hydroxy-3-methyl-2-oxobutanoic acid (R05071, EC 1.1.1.86). Catalysed by ketol-acid reductoisomerase: CNY67_02670.
Step 3: 3-Hydroxy-3-methyl-2-oxobutanoic acid => (R)-2,3-Dihydroxy-3-methylbutanoate. (R)-2,3-Dihydroxy-3-methylbutanoate + NADP+ <=> 3-Hydroxy-3-methyl-2-oxobutanoic acid + NADPH + H+ (R04440, EC 1.1.1.86). Catalysed by ketol-acid reductoisomerase: CNY67_02670.
* Alternative to steps 2-3: (S)-2-Acetolactate => (R)-2,3-Dihydroxy-3-methylbutanoate. (R)-2,3-Dihydroxy-3-methylbutanoate + NADP+ <=> (S)-2-Acetolactate + NADPH + H+ (R04439, EC 1.1.1.86). Catalysed by ketol-acid reductoisomerase: CNY67_02670.
Step 4: (R)-2,3-Dihydroxy-3-methylbutanoate => 3-Methyl-2-oxobutanoic acid. (R)-2,3-Dihydroxy-3-methylbutanoate <=> 3-Methyl-2-oxobutanoic acid + H2O (R04441, EC 4.2.1.9). Catalysed by dihydroxy-acid dehydratase: ilvD (CNY67_01530).
Step 5: 3-Methyl-2-oxobutanoic acid <=> L-Valine. L-Valine + 2-Oxoglutarate <=> 3-Methyl-2-oxobutanoic acid + L-Glutamate (R01214, EC 2.6.1.42). Catalysed by branched-chain amino acid aminotransferase: CNY67_01370, CNY67_14615.
Step 6: New starting compound: 2-Oxobutanoate => (S)-2-Aceto-2-hydroxybutanoate. Pyruvate + 2-Oxobutanoate <=> (S)-2-Aceto-2-hydroxybutanoate + CO2 (R08648, EC 2.2.1.6). Catalysed by acetolactate synthase I/II/III large subunit: ilvB, CNY67_09320; acetolactate synthase I/III small subunit: CNY67_02675.
Step 7: (S)-2-Aceto-2-hydroxybutanoate <=> (R)-3-Hydroxy-3-methyl-2-oxopentanoate (R05069, EC 1.1.1.86). Catalysed by ketol-acid reductoisomerase: CNY67_02670.
Step 8: (R)-3-Hydroxy-3-methyl-2-oxopentanoate => (R)-2,3-Dihydroxy-3-methylpentanoate. (R)-2,3-Dihydroxy-3-methylpentanoate + NADP+ <=> (R)-3-Hydroxy-3-methyl-2-oxopentanoate + NADPH + H+ (R05068, EC 1.1.1.86). Catalysed by ketol-acid reductoisomerase: CNY67_02670.
Step 9: (R)-2,3-Dihydroxy-3-methylpentanoate => (S)-3-Methyl-2-oxopentanoic acid. (R)-2,3-Dihydroxy-3-methylpentanoate <=> (S)-3-Methyl-2-oxopentanoic acid + H2O (R05070, EC 4.2.1.9). Catalysed by dihydroxy-acid dehydratase: ilvD.
Step 10: (S)-3-Methyl-2-oxopentanoic acid <=> L-Isoleucine. L-Isoleucine + 2-Oxoglutarate <=> (S)-3-Methyl-2-oxopentanoic acid + L-Glutamate (R02199, EC 2.6.1.42). Catalysed by branched-chain amino acid aminotransferase: CNY67_01370, CNY67_14615.

Ornithine biosynthesis, glutamate => ornithine (module M00028, complete in this genome)
Step 1: L-Glutamate => N-Acetyl-L-glutamate. Acetyl-CoA + L-Glutamate <=> CoA + N-Acetyl-L-glutamate (R00259, EC 2.3.1.1). Catalysed by amino-acid N-acetyltransferase: CNY67_04515; glutamate N-acetyltransferase / amino-acid N-acetyltransferase: CNY67_01760.
Step 2: N-Acetyl-L-glutamate => N-Acetyl-L-glutamate 5-phosphate. ATP + N-Acetyl-L-glutamate <=> ADP + N-Acetyl-L-glutamate 5-phosphate (R02649, EC 2.7.2.8). Catalysed by acetylglutamate kinase: argB (CNY67_14090).
Step 3: N-Acetyl-L-glutamate 5-phosphate => N-Acetyl-L-glutamate 5-semialdehyde. N-Acetyl-L-glutamate 5-semialdehyde + Orthophosphate + NADP+ <=> N-Acetyl-L-glutamate 5-phosphate + NADPH + H+ (R03443, EC 1.2.1.38). Catalysed by N-acetyl-gamma-glutamyl-phosphate reductase: CNY67_10225.
Step 4: N-Acetyl-L-glutamate 5-semialdehyde => N-Acetylornithine. N-Acetylornithine + 2-Oxoglutarate <=> N-Acetyl-L-glutamate 5-semialdehyde + L-Glutamate (R02283, EC 2.6.1.11). Catalysed by acetylornithine/N-succinyldiaminopimelate aminotransferase: CNY67_02355.
Step 5: N-Acetylornithine => L-Ornithine. N-Acetylornithine + L-Glutamate <=> L-Ornithine + N-Acetyl-L-glutamate (R02282, EC 2.3.1.35). Catalysed by glutamate N-acetyltransferase / amino-acid N-acetyltransferase: CNY67_01760.

Leucine biosynthesis, 2-oxoisovalerate => 2-oxoisocaproate (module M00432, complete in this genome)
Step 1: 3-Methyl-2-oxobutanoic acid + Acetyl-CoA => alpha-Isopropylmalate. alpha-Isopropylmalate + CoA <=> Acetyl-CoA + 3-Methyl-2-oxobutanoic acid + H2O (R01213, EC 2.3.3.13). Catalysed by 2-isopropylmalate synthase: CNY67_11855.
Step 2: alpha-Isopropylmalate => (2R,3S)-3-Isopropylmalate. alpha-Isopropylmalate <=> 2-Isopropylmaleate + H2O (R03968, EC 4.2.1.33). Catalysed by 3-isopropylmalate/(R)-2-methylmalate dehydratase large subunit: CNY67_11850; 3-isopropylmalate/(R)-2-methylmalate dehydratase small subunit: leuD (CNY67_11845). Then: (2R,3S)-3-Isopropylmalate <=> 2-Isopropylmaleate + H2O (R04001, EC 4.2.1.33). Catalysed by 3-isopropylmalate/(R)-2-methylmalate dehydratase large subunit: CNY67_11850; 3-isopropylmalate/(R)-2-methylmalate dehydratase small subunit: leuD.
Step 3: (2R,3S)-3-Isopropylmalate => 4-Methyl-2-oxopentanoate. (2R,3S)-3-Isopropylmalate + NAD+ <=> (2S)-2-Isopropyl-3-oxosuccinate + NADH + H+ (R04426, EC 1.1.1.85). Catalysed by 3-isopropylmalate dehydrogenase: leuB (CNY67_11835). Then: 4-Methyl-2-oxopentanoate + CO2 <=> (2S)-2-Isopropyl-3-oxosuccinate (R01652). Non-enzymatic.

Pyruvate oxidation, pyruvate => acetyl-CoA (module M00307, complete in this genome)
Step 1: Pyruvate + Thiamin diphosphate => 2-(alpha-Hydroxyethyl)thiamine diphosphate. Pyruvate + Thiamin diphosphate <=> 2-(alpha-Hydroxyethyl)thiamine diphosphate + CO2 (R00014, EC 2.2.1.6). Catalysed by acetolactate synthase I/II/III large subunit: ilvB, CNY67_09320; acetolactate synthase I/III small subunit: CNY67_02675.
Step 2: 2-(alpha-Hydroxyethyl)thiamine diphosphate + Enzyme N6-(lipoyl)lysine => [Dihydrolipoyllysine-residue acetyltransferase] S-acetyldihydrolipoyllysine + Thiamin diphosphate. Reaction R03270. No gene is listed for this step.
Step 3: [Dihydrolipoyllysine-residue acetyltransferase] S-acetyldihydrolipoyllysine => Acetyl-CoA + Enzyme N6-(dihydrolipoyl)lysine. Reaction R02569. No gene is listed for this step.
* Alternative to steps 1-3: Pyruvate => Acetyl-CoA. Pyruvate + CoA + NAD+ <=> Acetyl-CoA + CO2 + NADH + H+ (R00209, EC 1.2.1.104). Catalysed by dihydrolipoyl dehydrogenase: lpdA (CNY67_00845), CNY67_09265, lpdA (CNY67_15330). Alternatively: 2 Reduced ferredoxin + Acetyl-CoA + CO2 + 2 H+ <=> 2 Oxidized ferredoxin + Pyruvate + CoA (R01196, EC 1.2.7.1, 1.2.7.11). Catalysed by 2-oxoglutarate/2-oxoacid ferredoxin oxidoreductase subunit alpha: CNY67_00775; 2-oxoglutarate/2-oxoacid ferredoxin oxidoreductase subunit beta: CNY67_00770; pyruvate-ferredoxin/flavodoxin oxidoreductase: nifJ (CNY67_13490). Alternatively: Pyruvate + CoA + Oxidized flavodoxin <=> Acetyl-CoA + CO2 + Reduced flavodoxin (R10866, EC 1.2.8.1). Catalysed by pyruvate-ferredoxin/flavodoxin oxidoreductase: nifJ.
Step 4: Enzyme N6-(dihydrolipoyl)lysine => Enzyme N6-(lipoyl)lysine. Enzyme N6-(dihydrolipoyl)lysine + NAD+ <=> Enzyme N6-(lipoyl)lysine + NADH + H+ (R07618, EC 1.8.1.4). Catalysed by dihydrolipoyl dehydrogenase: lpdA, CNY67_09265.

Citrate cycle, first carbon oxidation, oxaloacetate => 2-oxoglutarate (module M00010, partly present)
Step 1: Oxaloacetate + Acetyl-CoA => Citrate. Citrate + CoA <=> Acetyl-CoA + H2O + Oxaloacetate (R00351, EC 2.3.3.3). Catalysed by citrate (Re)-synthase: CNY67_00565.
Step 2: Citrate => Isocitrate. Reaction R01325 then R01900 or R01324. No gene is listed for this step.
Step 3: Isocitrate => 2-Oxoglutarate. Isocitrate + NADP+ <=> Oxalosuccinate + NADPH + H+ (R01899, EC 1.1.1.42). Catalysed by isocitrate dehydrogenase: CNY67_00560. Then: Oxalosuccinate <=> 2-Oxoglutarate + CO2 (R00268, EC 1.1.1.42). Catalysed by isocitrate dehydrogenase: CNY67_00560. Alternatively: Isocitrate + NADP+ <=> 2-Oxoglutarate + CO2 + NADPH + H+ (R00267, EC 1.1.1.42). Catalysed by isocitrate dehydrogenase: CNY67_00560.

Isoleucine biosynthesis, pyruvate => 2-oxobutanoate (module M00535, partly present)
Step 1: Pyruvate => (R)-2-Methylmalate. Reaction R07399. No gene is listed for this step.
Step 2: (R)-2-Methylmalate => 2-Methylmaleate. (R)-2-Methylmalate <=> 2-Methylmaleate + H2O (R03896, EC 4.2.1.35). Catalysed by 3-isopropylmalate/(R)-2-methylmalate dehydratase large subunit: CNY67_11850; 3-isopropylmalate/(R)-2-methylmalate dehydratase small subunit: leuD.
Step 3: 2-Methylmaleate => D-erythro-3-Methylmalate. 2-Methylmaleate + H2O <=> D-erythro-3-Methylmalate (R03898, EC 4.2.1.35). Catalysed by 3-isopropylmalate/(R)-2-methylmalate dehydratase large subunit: CNY67_11850; 3-isopropylmalate/(R)-2-methylmalate dehydratase small subunit: leuD.
Step 4: D-erythro-3-Methylmalate => 2-Oxobutanoate. 2-Oxobutanoate + CO2 + NADH + H+ <=> D-erythro-3-Methylmalate + NAD+ (R00994, EC 1.1.1.85). Catalysed by 3-isopropylmalate dehydrogenase: leuB.

Further reactions
* L-Aspartate => 4-Phospho-L-aspartate. ATP + L-Aspartate <=> ADP + 4-Phospho-L-aspartate (R00480, EC 2.7.2.4). Catalysed by aspartate kinase: CNY67_07155.
* 4-Phospho-L-aspartate => L-Aspartate 4-semialdehyde. L-Aspartate 4-semialdehyde + Orthophosphate + NADP+ <=> 4-Phospho-L-aspartate + NADPH + H+ (R02291, EC 1.2.1.11). Catalysed by aspartate-semialdehyde dehydrogenase: CNY67_14610.
* Links 2-Oxoglutarate + L-Phenylalanine and L-Glutamate + Phenylpyruvate. L-Phenylalanine + 2-Oxoglutarate <=> Phenylpyruvate + L-Glutamate (R00694, EC 2.6.1.1). Catalysed by aspartate aminotransferase: CNY67_14455; aspartate aminotransferase: CNY67_01635.
* Links 2-Oxoglutarate + L-Tyrosine and L-Glutamate + 3-(4-Hydroxyphenyl)pyruvate. L-Tyrosine + 2-Oxoglutarate <=> 3-(4-Hydroxyphenyl)pyruvate + L-Glutamate (R00734, EC 2.6.1.1). Catalysed by aspartate aminotransferase: CNY67_14455; aspartate aminotransferase: CNY67_01635.
* 2-Oxoglutarate => Succinyl-CoA. 2 Reduced ferredoxin + Succinyl-CoA + CO2 + 2 H+ <=> 2 Oxidized ferredoxin + 2-Oxoglutarate + CoA (R01197, EC 1.2.7.11, 1.2.7.3). Catalysed by 2-oxoglutarate/2-oxoacid ferredoxin oxidoreductase subunit alpha: CNY67_00775; 2-oxoglutarate/2-oxoacid ferredoxin oxidoreductase subunit beta: CNY67_00770; 2-oxoglutarate ferredoxin oxidoreductase subunit delta: CNY67_00780; 2-oxoglutarate ferredoxin oxidoreductase subunit gamma: CNY67_00765.
* 2-Oxoglutarate => Succinyl-CoA. 2-Oxoglutarate + CoA + NAD+ <=> Succinyl-CoA + CO2 + NADH + H+ (R08549, EC 1.2.1.105). Catalysed by dihydrolipoyl dehydrogenase: lpdA, CNY67_09265.
* 2-Oxoadipate => Glutaryl-CoA. 2-Oxoadipate + CoA + NAD+ <=> Glutaryl-CoA + CO2 + NADH + H+ (R01933, EC 1.2.1.-). Catalysed by dihydrolipoyl dehydrogenase: lpdA, CNY67_09265.
* 3-Methyl-2-oxobutanoic acid => 2-Methylpropanoyl-CoA. 3-Methyl-2-oxobutanoic acid + CoA + NAD+ <=> 2-Methylpropanoyl-CoA + CO2 + NADH + H+ (R01210, EC 1.2.1.25). Catalysed by dihydrolipoyl dehydrogenase: lpdA, CNY67_09265.
* 2-Oxobutanoate <=> (S)-2-Aminobutanoate. (S)-2-Aminobutanoate + 2-Oxoglutarate <=> 2-Oxobutanoate + L-Glutamate (R10991, EC 2.6.1.42). Catalysed by branched-chain amino acid aminotransferase: CNY67_01370, CNY67_14615.
* (S)-3-Methyl-2-oxopentanoic acid => (S)-2-Methylbutanoyl-CoA. (S)-3-Methyl-2-oxopentanoic acid + CoA + NAD+ <=> (S)-2-Methylbutanoyl-CoA + CO2 + NADH + H+ (R03171, EC 1.2.1.25). Catalysed by dihydrolipoyl dehydrogenase: lpdA, CNY67_09265.
* Oxaloacetate <=> L-Aspartate. L-Aspartate + 2-Oxoglutarate <=> Oxaloacetate + L-Glutamate (R00355, EC 2.6.1.1). Catalysed by aspartate aminotransferase: CNY67_14455; aspartate aminotransferase: CNY67_01635.
* alpha-Isopropylmalate => (2R,3S)-3-Isopropylmalate. (2R,3S)-3-Isopropylmalate <=> alpha-Isopropylmalate (R10170, EC 4.2.1.33). Catalysed by 3-isopropylmalate/(R)-2-methylmalate dehydratase large subunit: CNY67_11850; 3-isopropylmalate/(R)-2-methylmalate dehydratase small subunit: leuD.
* (2R,3S)-3-Isopropylmalate => 4-Methyl-2-oxopentanoate. (2R,3S)-3-Isopropylmalate + NAD+ <=> 4-Methyl-2-oxopentanoate + CO2 + NADH + H+ (R10052, EC 1.1.1.85). Catalysed by 3-isopropylmalate dehydrogenase: leuB.
* 4-Methyl-2-oxopentanoate <=> L-Leucine. L-Leucine + 2-Oxoglutarate <=> 4-Methyl-2-oxopentanoate + L-Glutamate (R01090, EC 2.6.1.42). Catalysed by branched-chain amino acid aminotransferase: CNY67_01370, CNY67_14615.
* 4-Methyl-2-oxopentanoate => 3-Methylbutanoyl-CoA. 4-Methyl-2-oxopentanoate + CoA + NAD+ <=> 3-Methylbutanoyl-CoA + CO2 + NADH + H+ (R01651, EC 1.2.1.25). Catalysed by dihydrolipoyl dehydrogenase: lpdA, CNY67_09265.
* L-Alanine <=> Pyruvate. L-Alanine + Glyoxylate <=> Pyruvate + Glycine (R00369, EC 2.6.1.44). Catalysed by alanine-glyoxylate transaminase / serine-glyoxylate transaminase / serine-pyruvate transaminase: CNY67_11050.
* 2-(2'-Methylthio)ethylmalic acid <=> 3-(2'-Methylthio)ethylmalic acid (R08620, EC 4.2.1.170). Catalysed by 3-isopropylmalate/(R)-2-methylmalate dehydratase large subunit: CNY67_11850.
* Links 2-Oxo-5-methylthiopentanoic acid and Homomethionine. 2-Oxo-5-methylthiopentanoic acid + L-Amino acid <=> Homomethionine + 2-Oxo acid (R08622, EC 2.6.1.-). Catalysed by branched-chain amino acid aminotransferase: CNY67_01370, CNY67_14615.
* 2-(3'-Methylthio)propylmalic acid <=> 3-(3'-Methylthio)propylmalic acid (R08624, EC 4.2.1.170). Catalysed by 3-isopropylmalate/(R)-2-methylmalate dehydratase large subunit: CNY67_11850.
* Links 2-Oxo-6-methylthiohexanoic acid and Dihomomethionine. 2-Oxo-6-methylthiohexanoic acid + L-Amino acid <=> Dihomomethionine + 2-Oxo acid (R08626, EC 2.6.1.-). Catalysed by branched-chain amino acid aminotransferase: CNY67_01370, CNY67_14615.
* 2-(4'-Methylthio)butylmalic acid <=> 3-(4'-Methylthio)butylmalic acid (R08628, EC 4.2.1.170). Catalysed by 3-isopropylmalate/(R)-2-methylmalate dehydratase large subunit: CNY67_11850.
* 2-(5'-Methylthio)pentylmalic acid <=> 3-(5'-Methylthio)pentylmalic acid (R08634, EC 4.2.1.170). Catalysed by 3-isopropylmalate/(R)-2-methylmalate dehydratase large subunit: CNY67_11850.
* 2-(6'-Methylthio)hexylmalic acid <=> 3-(6'-Methylthio)hexylmalic acid (R08641, EC 4.2.1.170). Catalysed by 3-isopropylmalate/(R)-2-methylmalate dehydratase large subunit: CNY67_11850.
* 2-(7'-Methylthio)heptylmalic acid <=> 3-(7'-Methylthio)heptylmalic acid (R08645, EC 4.2.1.170). Catalysed by 3-isopropylmalate/(R)-2-methylmalate dehydratase large subunit: CNY67_11850.

Modules complete in this genome
* Valine/isoleucine biosynthesis, pyruvate => valine / 2-oxobutanoate => isoleucine (M00019)
* Ornithine biosynthesis, glutamate => ornithine (M00028)
* Leucine biosynthesis, 2-oxoisovalerate => 2-oxoisocaproate (M00432)
* Pyruvate oxidation, pyruvate => acetyl-CoA (M00307)

Related pathways
* Citrate cycle (TCA cycle); Arginine biosynthesis; Alanine, aspartate and glutamate metabolism; Glycine, serine and threonine metabolism; Cysteine and methionine metabolism; Valine, leucine and isoleucine biosynthesis; Lysine biosynthesis; Lysine degradation; Pyruvate metabolism; Propanoate metabolism; Methane metabolism
